One subsystem of AGORA2 Cutibacterium acnes ATCC 11828, a genome-scale metabolic model of Cutibacterium acnes ATCC 11828, version 2.01: 51 reactions and 27 genes.

- CMP + 2 H+ + Plasmenylethanolamine ⇌ 1-Alkenyl-2-acylglycerol + CDP-ethanolamine(1-) in the cytosol. R07384, encoded by WP_002513927.1 or TIIST44_RS10540. MetaNetX MNXR17268.
- N-Acetyl-beta-D-mannosaminyl-1,4-N-acetyl-D- glucosaminyldiphosphoundecaprenol + 45 CDPglycerol ⇌ 45 CMP + 45 H+ + Prenol-45n teichoic acid in the cytosol. CDP-glycerol polyglycerophosphate glycerophosphotransferase, no gene assigned. MetaNetX MNXR28650.
- 45 D-alanine + 45 ATP + Prenol-45n teichoic acid → 45 AMP + 45 H2O + 45 Diphosphate + Prenol-45n teichoic acid-alanine substituted in the cytosol. D-alanine-polyphosphoribitol ligase, no gene assigned. MetaNetX MNXR28649.
- Peptidoglycan polymer (n-1 subunits) + Prenol-45n teichoic acid-alanine substituted ⇌ glycerol teichoic acid (n=45), linked, D-ala substituted + Undecaprenyl phosphate in the cytosol. Teichoic acid D-alanine substituted export, no gene assigned. MetaNetX MNXR28654.
- UDP-N-acetyl-alpha-D-glucosamine(2-) + Undecaprenyl phosphate → UMP + Undecaprenyl diphospho N-acetyl-glucosamine in the cytosol. UDP-N-acetylglucosamine:undecaprenylphosphate N-acetylglucosamine -1-phosphate transferase (EC 2.7.8.33), encoded by TIIST44_RS08260. MetaNetX MNXR81467.
- H2O + 30 UDP-N-acetyl-D-galactosamine(2-) + 30 UDPglucose ⇌ minor teichoic acid (acetylgalactosamine glucose phosphate, n=30) + 30 UDP + 30 UMP in the cytosol. Minor teichoic acid synthesis (n=30), no gene assigned. MetaNetX MNXR84311.
- UDP-N-acetylmuramoyl-L-alanyl-gamma-D-glutamyl-L-lysyl-D-alanyl-D-alanine + Undecaprenyl phosphate → Undecaprenyl-diphospho-N-acetylmuramoyl-L-alanyl-gamma-D-glutamyl-L-lysyl-D-alanyl-D-alanine + UMP in the cytosol. phospho-N-acetylmuramoyl-pentapeptide-transferase (gamma-glutamate) (EC 2.7.8.13), encoded by WP_002513927.1 or TIIST44_RS10540. MetaNetX MNXR55822.
- Undecaprenyl-diphospho-N-acetylmuramoyl-L-alanyl-gamma-D-glutamyl-L-lysyl-D-alanyl-D-alanine + UDP-N-acetyl-alpha-D-glucosamine(2-) → H+ + Undecaprenyl-diphospho-N-acetylmuramoyl-(N-acetylglucosamine)-L-alanyl-gamma-D-glutamyl-L-lysyl-D-alanyl-D-alanine + UDP in the cytosol. UDP-N-acetylglucosamine-N-acetylmuramyl-(pentapeptide)pyrophosphoryl-undecaprenol N-acetylglucosamine transferase (EC 2.4.1.227), encoded by (TIIST44_RS10525 or WP_002513924.1) or WP_014604444.1. MetaNetX MNXR55984.
- ATP + Ammonium + Undecaprenyl-diphospho-N-acetylmuramoyl-(N-acetylglucosamine)-L-alanyl-gamma-D-glutamyl-L-lysyl-D-alanyl-D-alanine → ADP + H+ + phosphate + Undecaprenyl-diphospho-N-acetylmuramoyl-(N-acetylglucosamine)-L-alanyl-D-isoglutaminyl-L-lysyl-D-alanyl-D-alanine in the cytosol. glutamine synthetase (uaaGgla) (EC 6.3.1.2), encoded by TIIST44_RS10985 or TIIST44_RS11020. MetaNetX MNXR83020.
- Undecaprenyl phosphate + UDP-N-acetylmuramoyl-L-alanyl-D-glutamyl-meso-2,6-diaminopimeloyl-D-alanyl-D-alanine → Undecaprenyl-diphospho-N-acetylmuramoyl-L-alanyl-D-glutamyl-meso-2,6-diaminopimeloyl-D-alanyl-D-alanine + UMP in the cytosol. phospho-N-acetylmuramoyl-pentapeptide-transferase (meso-2,6-diaminopimelate) (EC 2.7.8.13), encoded by WP_002513927.1 or TIIST44_RS10540. MetaNetX MNXR4101.
- UDP-N-acetyl-alpha-D-glucosamine(2-) + Undecaprenyl-diphospho-N-acetylmuramoyl-L-alanyl-D-glutamyl-meso-2,6-diaminopimeloyl-D-alanyl-D-alanine → H+ + Undecaprenyl-diphospho-N-acetylmuramoyl-(N-acetylglucosamine)-L-ala-D-glu-meso-2,6-diaminopimeloyl-D-ala-D-ala + UDP in the cytosol. UDP-N-acetylglucosamine-N-acetylmuramyl-(pentapeptide)pyrophosphoryl-undecaprenol N-acetylglucosamine transferase (EC 2.4.1.227), encoded by (WP_002513924.1 or TIIST44_RS10525) or WP_014604444.1. MetaNetX MNXR55985.
- ATP + Ammonium + Undecaprenyl-diphospho-N-acetylmuramoyl-(N-acetylglucosamine)-L-ala-D-glu-meso-2,6-diaminopimeloyl-D-ala-D-ala → ADP + H+ + phosphate + Undecaprenyl-diphospho-N-acetylmuramoyl-(N-acetylglucosamine)-L-alanyl-D-glutaminyl-meso-2,6-diaminopimeloyl-D-alanyl-D-alanine in the cytosol. glutamine synthetase (uaagmda) (EC 6.3.1.2), encoded by TIIST44_RS10985 or TIIST44_RS11020. MetaNetX MNXR83021.
- Peptidoglycan polymer (n-1 subunits) + H+ + Undecaprenyl-diphospho-N-acetylmuramoyl-(N-acetylglucosamine)-L-ala-D-glu-meso-2,6-diaminopimeloyl-D-ala-D-ala → Peptidoglycan polymer (n subunits) + CO2 + Undecaprenyl diphosphate in the cytosol. Peptidoglycan subunit synthesis, encoded by TIIST44_RS03465 or TIIST44_RS05255. MetaNetX MNXR67415.
- H2O + Undecaprenyl diphosphate → H+ + phosphate + Undecaprenyl phosphate in the cytosol. undecaprenyl-diphosphatase (EC 3.6.1.27), encoded by TIIST44_RS03905 or WP_002514168.1. MetaNetX MNXR55989.
- Peptidoglycan polymer (n-1 subunits) + Prenol-45n teichoic acid-glucose substituted ⇌ glycerol teichoic acid (n=45), linked, glucose substituted + Undecaprenyl phosphate in the cytosol. Teichoic acid glucose substituted export, no gene assigned. MetaNetX MNXR28653.
- Peptidoglycan polymer (n-1 subunits) + Prenol-45n teichoic acid ⇌ glycerol teichoic acid (n=45), linked, unsubstituted + Undecaprenyl phosphate in the cytosol. Teichoic acid unsubstituted export, no gene assigned. MetaNetX MNXR28652.
- Prenol-45n teichoic acid + 45 UDPglucose ⇌ 45 H+ + Prenol-45n teichoic acid-glucose substituted + 45 UDP in the cytosol. Polyglycerol-phosphate alpha-glucosyltransferase, no gene assigned. MetaNetX MNXR80491.
- Ethanolamine → Acetaldehyde + Ammonium in the cytosol. Ethanolamine ammonia-lyase (EC 4.3.1.7), encoded by TIIST44_RS02755 or WP_002514433.1. Rhea 15316; KEGG R00749; MetaNetX MNXR97968.
- Acetyl-CoA + D-Glucosamine 1-phosphate → N-Acetyl-D-glucosamine 1-phosphate + CoA + H+ in the cytosol. glucosamine-1-phosphate N-acetyltransferase (EC 2.3.1.157), encoded by 1091045.3.1528_5_4.peg or 1091045.3.2060_5_4.peg. MetaNetX MNXR2417.
- ATP + Ammonium + Undecaprenyl-diphospho-N-acetylmuramoyl-(N-acetylglucosamine)-L-alanyl-D-glutamyl-L-lysyl-D-alanyl-D-alanine → ADP + H+ + phosphate + Undecaprenyl-diphospho-N-acetylmuramoyl-(N-acetylglucosamine)-L-alanyl-D-glutaminyl-L-lysyl-D-alanyl-D-alanine in the cytosol. glutamine synthetase (uaaAgld) (EC 6.3.1.2), encoded by TIIST44_RS10985 or TIIST44_RS11020. MetaNetX MNXR83019.
- 1,2-Diisoheptadecanoyl-sn-glycerol + UDPglucose ⇌ H+ + Monoglucosyl-1,2 diisoheptadecanoylglycerol + UDP in the cytosol. isoheptadecanoyl-UDP-glucosyltransferase (monoglucosyl), no gene assigned. MetaNetX MNXR80528.
- Monoglucosyl-1,2 diisoheptadecanoylglycerol + UDPglucose ⇌ Diglucosyl-1,2 diisoheptadecanoylglycerol + H+ + UDP in the cytosol. isoheptadecanoyl-UDP-glucosyltransferase (diglucosyl), no gene assigned. MetaNetX MNXR80519.
- 24 CDPglycerol + Diglucosyl-1,2 diisoheptadecanoylglycerol ⇌ 24 CMP + 24 H+ + Isoheptadecanoyllipoteichoic acid (n=24), linked, unsubstituted in the cytosol. isoheptadecanoyl-lipoteichoic acid synthesis (n=24), linked, unsubstituted (EC 2.7.8.12), no gene assigned. MetaNetX MNXR28749.
- Isoheptadecanoyllipoteichoic acid (n=24), linked, unsubstituted + 24 UDPglucose ⇌ 24 H+ + Isoheptadecanoyllipoteichoic acid (n=24), linked, glucose substituted + 24 UDP in the cytosol. Isoheptadecanoyl-lipoteichoic acid synthesis n=24 linked glucose substituted, no gene assigned. MetaNetX MNXR80537.
- 24 D-alanine + 24 ATP + Isoheptadecanoyllipoteichoic acid (n=24), linked, unsubstituted → 24 AMP + 24 H2O + Isoheptadecanoyllipoteichoic acid (n=24), linked, D-alanine substituted + 24 Diphosphate in the cytosol. Isoheptadecanoyl-lipoteichoic acid synthesis n=24 unlinked D-alanine substituted, no gene assigned. MetaNetX MNXR28776.
- Isoheptadecanoyllipoteichoic acid (n=24), linked, unsubstituted + 24 UDP-N-acetyl-alpha-D-glucosamine(2-) ⇌ 24 H+ + Isoheptadecanoyllipoteichoic acid (n=24), linked, N-acetyl-D-glucosamine + 24 UDP in the cytosol. isoheptadecanoyl-lipoteichoic acid synthesis (n=24), linked, N-acetylglucosamine substituted (EC 2.7.8.-), encoded by TIIST44_RS08260. MetaNetX MNXR67457.
- D-Glucosamine 1-phosphate ⇌ D-Glucosamine 6-phosphate in the cytosol. phosphoglucosamine mutase (EC 5.4.2.10), encoded by 1091045.3.380_3.peg. MetaNetX MNXR4183.
- 1,2-Diacyl-sn-glycerol (dioctadecanoyl, n-C18:0) + UDPglucose → H+ + Monoglucosyl-1,2 distearoylglycerol + UDP in the cytosol. Stearoyl-UDP-glucosyltransferase monoglucosyl, no gene assigned. MetaNetX MNXR94335.
- Monoglucosyl-1,2 distearoylglycerol + UDPglucose → Diglucosyl-1,2 distearoylglycerol + H+ + UDP in the cytosol. Stearoyl-UDP-glucosyltransferase diglucosyl, no gene assigned. MetaNetX MNXR80518.
- 24 CDPglycerol + Diglucosyl-1,2 distearoylglycerol ⇌ 24 CMP + 24 H+ + Stearoyllipoteichoic acid (n=24), linked, unsubstituted in the cytosol. stearoyl-lipoteichoic acid synthesis (n=24), linked, unsubstituted (EC 2.7.8.12), no gene assigned. MetaNetX MNXR28748.
- Stearoyllipoteichoic acid (n=24), linked, unsubstituted + 24 UDPglucose ⇌ 24 H+ + Stearoyllipoteichoic acid (n=24), linked, glucose substituted + 24 UDP in the cytosol. Stearoyl-lipoteichoic acsd synthesis n=24 linked glucose substituted, no gene assigned. MetaNetX MNXR80536.
- 24 D-alanine + 24 ATP + Stearoyllipoteichoic acid (n=24), linked, unsubstituted → 24 AMP + 24 H2O + 24 Diphosphate + Stearoyllipoteichoic acid (n=24), linked, D-alanine substituted in the cytosol. Stearoyl-lipoteichoic acid synthesis n=24 unlinked D-alanine substituted, no gene assigned. MetaNetX MNXR28775.
- Stearoyllipoteichoic acid (n=24), linked, unsubstituted + 24 UDP-N-acetyl-alpha-D-glucosamine(2-) ⇌ 24 H+ + Stearoyllipoteichoic acid (n=24), linked, N-acetyl-D-glucosamine + 24 UDP in the cytosol. stearoyl-lipoteichoic acid synthesis (n=24), linked, N-acetylglucosamine substituted (EC 2.7.8.-), encoded by TIIST44_RS08260. MetaNetX MNXR67456.
- 24 CDPglycerol + Diglucosyl-1,2 dianteisoheptadecanoylglycerol ⇌ Anteisoheptadecanoyllipoteichoic acid (n=24), linked, unsubstituted + 24 CMP + 24 H+ in the cytosol. anteisoheptadecanoyl-lipoteichoic acid synthesis (n=24), linked, unsubstituted (EC 2.7.8.12), no gene assigned. MetaNetX MNXR28750.
- Anteisoheptadecanoyllipoteichoic acid (n=24), linked, unsubstituted + 24 UDPglucose ⇌ Anteisoheptadecanoyllipoteichoic acid (n=24), linked, glucose substituted + 24 H+ + 24 UDP in the cytosol. Anteisoheptadecanoyl-lipoteichoic acid synthesis n=24 linked glucose substituted, no gene assigned. MetaNetX MNXR80538.
- Anteisoheptadecanoyllipoteichoic acid (n=24), linked, unsubstituted + 24 D-alanine + 24 ATP → Anteisoheptadecanoyllipoteichoic acid (n=24), linked, D-alanine substituted + 24 AMP + 24 H2O + 24 Diphosphate in the cytosol. Anteisoheptadecanoyl-lipoteichoic acid synthesis n=24 unlinked D-alanine substituted, no gene assigned. MetaNetX MNXR28777.
- Anteisoheptadecanoyllipoteichoic acid (n=24), linked, unsubstituted + 24 UDP-N-acetyl-alpha-D-glucosamine(2-) ⇌ Anteisoheptadecanoyllipoteichoic acid (n=24), linked, N-acetyl-D-glucosamine + 24 H+ + 24 UDP in the cytosol. anteisoheptadecanoyl-lipoteichoic acid synthesis (n=24), linked, N-acetylglucosamine substituted (EC 2.7.8.-), encoded by TIIST44_RS08260. MetaNetX MNXR67458.
- Myristoyllipoteichoic acid (n=24), linked, unsubstituted + 24 UDP-N-acetyl-alpha-D-glucosamine(2-) ⇌ 24 H+ + Myristoyllipoteichoic acid (n=24), linked, N-acetyl-D-glucosamine + 24 UDP in the cytosol. myristoyl-lipoteichoic acid synthesis (n=24), linked, N-acetylglucosamine substituted (EC 2.7.8.-), encoded by TIIST44_RS08260. MetaNetX MNXR67455.
- Palmitoyllipoteichoic acid (n=24), linked, unsubstituted + 24 UDP-N-acetyl-alpha-D-glucosamine(2-) ⇌ 24 H+ + Palmitoyllipoteichoic acid (n=24), linked, N-acetyl-D-glucosamine + 24 UDP in the cytosol. palmitoyl-lipoteichoic acid synthesis (n=24), linked, N-acetylglucosamine substituted (EC 2.7.8.-), encoded by TIIST44_RS08260. MetaNetX MNXR67454.
- Anteisopentadecanoyllipoteichoic acid (n=24), linked, unsubstituted + 24 UDP-N-acetyl-alpha-D-glucosamine(2-) ⇌ Anteisopentadecanoyllipoteichoic acid (n=24), linked, N-acetyl-D-glucosamine + 24 H+ + 24 UDP in the cytosol. anteisopentadecanoyl-lipoteichoic acid synthesis (n=24), linked, N-acetylglucosamine substituted (EC 2.7.8.-), encoded by TIIST44_RS08260. MetaNetX MNXR67461.
- Isotetradecanoyllipoteichoic acid (n=24), linked, unsubstituted + 24 UDP-N-acetyl-alpha-D-glucosamine(2-) ⇌ 24 H+ + Isotetradecanoyllipoteichoic acid (n=24), linked, N-acetyl-D-glucosamine + 24 UDP in the cytosol. isotetradecanoyl-lipoteichoic acid synthesis (n=24), linked, N-acetylglucosamine substituted (EC 2.7.8.-), encoded by TIIST44_RS08260. MetaNetX MNXR67459.
- Isopentadecanoyllipoteichoic acid (n=24), linked, unsubstituted + 24 UDP-N-acetyl-alpha-D-glucosamine(2-) ⇌ 24 H+ + Isopentadecanoyllipoteichoic acid (n=24), linked, N-acetyl-D-glucosamine + 24 UDP in the cytosol. isopentadecanoyl-lipoteichoic acid synthesis (n=24), linked, N-acetylglucosamine substituted (EC 2.7.8.-), encoded by TIIST44_RS08260. MetaNetX MNXR67460.
- Isohexadecanoyllipoteichoic acid (n=24), linked, unsubstituted + 24 UDP-N-acetyl-alpha-D-glucosamine(2-) ⇌ 24 H+ + Isohexadecanoyllipoteichoic acid (n=24), linked, N-acetyl-D-glucosamine + 24 UDP in the cytosol. isohexadecanoyl-lipoteichoic acid synthesis (n=24), linked, N-acetylglucosamine substituted (EC 2.7.8.-), encoded by TIIST44_RS08260. MetaNetX MNXR67462.
- H+ + NADPH + UDP-N-acetyl-3-O-(1-carboxyvinyl)-D-glucosamine → NADP+ + UDP-N-acetylmuramate in the cytosol. UDP-N-acetylenolpyruvoylglucosamine reductase (EC 1.1.1.158), encoded by WP_002514897.1 or TIIST44_RS02245. MetaNetX MNXR55988.
- L-alanine + ATP + UDP-N-acetylmuramate → ADP + H+ + phosphate + UDP-N-acetylmuramoyl-L-alanine in the cytosol. UDP-N-acetylmuramoyl-L-alanine synthetase (EC 6.3.2.8), encoded by TIIST44_RS10520 or WP_002513752.1. MetaNetX MNXR55986.
- ATP + D-Glutamate + UDP-N-acetylmuramoyl-L-alanine → ADP + H+ + phosphate + UDP-N-acetylmuramoyl-L-alanyl-D-glutamate in the cytosol. UDP-N-acetylmuramoyl-L-alanyl-D-glutamate synthetase (EC 6.3.2.9), encoded by TIIST44_RS10535 or WP_002513926.1. MetaNetX MNXR5205.
- ATP + L-lysine + UDP-N-acetylmuramoyl-L-alanyl-D-glutamate ⇌ ADP + H+ + phosphate + UDP-N-acetylmuramoyl-L-alanyl-alpha-D-glutamyl-L-lysine in the cytosol. UDP-N-acetylmuramoyl-L-alanyl-D-glutamate:L-lysine ligase, encoded by WP_002521246.1 or TIIST44_RS07135.
- meso-2,6-Diaminoheptanedioate + ATP + UDP-N-acetylmuramoyl-L-alanyl-D-glutamate → ADP + H+ + phosphate + UDP-N-acetylmuramoyl-L-alanyl-D-gamma-glutamyl-meso-2,6-diaminopimelate in the cytosol. UDP-N-acetylmuramoyl-L-alanyl-D-glutamyl-meso-2,6-diaminopimelate synthetase (EC 6.3.2.13), encoded by TIIST44_RS10550. MetaNetX MNXR5186.
- D-Alanyl-D-alanine + ATP + UDP-N-acetylmuramoyl-L-alanyl-D-gamma-glutamyl-meso-2,6-diaminopimelate → ADP + H+ + phosphate + UDP-N-acetylmuramoyl-L-alanyl-D-glutamyl-meso-2,6-diaminopimeloyl-D-alanyl-D-alanine in the cytosol. UDP-N-acetylmuramoyl-L-alanyl-D-glutamyl-meso-2,6-diaminopimeloyl-D-alanyl-D-alanine synthetase (EC 6.3.2.15), no gene assigned. MetaNetX MNXR5251.
- Farnesyl diphosphate + 8 Isopentenyl diphosphate → 8 Diphosphate + Undecaprenyl diphosphate in the cytosol. Undecaprenyl diphosphate synthase (EC 2.5.1.31), no gene assigned. MetaNetX MNXR55990.
- 2-Octaprenyl-6-methoxy-1,4-benzoquinone + S-Adenosyl-L-methionine → 2-Octaprenyl-3-methyl-6-methoxy-1,4-benzoquinone + S-Adenosyl-L-homocysteine + H+ in the cytosol. URFGTT (EC 2.1.1.-), encoded by 1091045.3.517_13.peg. MetaNetX MNXR56039.

Genes: TIIST44_RS08260, WP_002521246.1, TIIST44_RS07135, WP_002513927.1, TIIST44_RS10540, TIIST44_RS02755, WP_002514433.1, 1091045.3.1528_5_4.peg, 1091045.3.2060_5_4.peg, TIIST44_RS10985, TIIST44_RS11020, TIIST44_RS03465, TIIST44_RS05255, 1091045.3.380_3.peg, TIIST44_RS10550, TIIST44_RS10525, WP_002513924.1, WP_014604444.1, TIIST44_RS10535, WP_002513926.1, TIIST44_RS10520, WP_002513752.1, WP_002514897.1, TIIST44_RS02245, TIIST44_RS03905, WP_002514168.1, 1091045.3.517_13.peg

Subsystem: Cell wall biosynthesis